Pathway: Metabolic pathways - Celeribacter indicus (part 5 of 8)
KEGG pathway cid01100
Organism: Celeribacter indicus (Prokaryotes > Bacteria > Alphaproteobacteria > Celeribacter)
Derived from the reference map by orthology, which does not show that the pathway is active here.

Assimilatory sulfate reduction, sulfate => H2S (module M00176, partly present)
1. Sulfate <=> Adenylyl sulfate. ATP + Sulfate <=> Diphosphate + Adenylyl sulfate (R00529, EC 2.7.7.4). Catalysed by sulfate adenylyltransferase: P73_3623.
2. Adenylyl sulfate <=> 3'-Phosphoadenylyl sulfate. Reaction R00509. No gene is listed for this step.
3. 3'-Phosphoadenylyl sulfate <=> Sulfite. Thioredoxin + 3'-Phosphoadenylyl sulfate <=> Thioredoxin disulfide + Sulfite + Adenosine 3',5'-bisphosphate (R02021, EC 1.8.4.8). Catalysed by phosphoadenosine phosphosulfate reductase: P73_3001.
4. Sulfite <=> Hydrogen sulfide. Hydrogen sulfide + 3 NADP+ + 3 H2O <=> Sulfite + 3 NADPH + 3 H+ (R00858, EC 1.8.1.2). Catalysed by sulfite reductase (NADPH) flavoprotein alpha-component: P73_4535; sulfite reductase (NADPH) hemoprotein beta-component: P73_3000.

Denitrification, nitrate => nitrogen (module M00529, partly present)
1. Nitrate <=> Nitrite. Reaction R00798. No gene is listed for this step.
2. Nitrite <=> Nitric oxide. Nitric oxide + H2O + Ferricytochrome c <=> Nitrite + Ferrocytochrome c + H+ (R00783, EC 1.7.2.1). Catalysed by nitrite reductase (NO-forming): P73_0921. Alternatively: Nitric oxide + H2O + Oxidized azurin <=> Nitrite + Reduced azurin + H+ (R00785, EC 1.7.2.1). Catalysed by nitrite reductase (NO-forming): P73_0921.
3. Nitric oxide <=> Nitrous oxide. 2 Nitric oxide + 2 Ferrocytochrome c + 2 H+ <=> Nitrous oxide + 2 Ferricytochrome c + H2O (R00294, EC 1.7.2.5). Catalysed by nitric oxide reductase subunit C: P73_0917; nitric oxide reductase subunit B: P73_0916.
4. Nitrous oxide <=> Nitrogen. Reaction R02804. No gene is listed for this step.

Isoleucine biosynthesis, pyruvate => 2-oxobutanoate (module M00535, partly present)
1. Pyruvate <=> (R)-2-Methylmalate. Reaction R07399. No gene is listed for this step.
2. (R)-2-Methylmalate <=> 2-Methylmaleate. (R)-2-Methylmalate <=> 2-Methylmaleate + H2O (R03896, EC 4.2.1.35). Catalysed by 3-isopropylmalate/(R)-2-methylmalate dehydratase large subunit: P73_0062; 3-isopropylmalate/(R)-2-methylmalate dehydratase small subunit: leuD.
3. 2-Methylmaleate <=> D-erythro-3-Methylmalate. 2-Methylmaleate + H2O <=> D-erythro-3-Methylmalate (R03898, EC 4.2.1.35). Catalysed by 3-isopropylmalate/(R)-2-methylmalate dehydratase large subunit: P73_0062; 3-isopropylmalate/(R)-2-methylmalate dehydratase small subunit: leuD.
4. D-erythro-3-Methylmalate <=> 2-Oxobutanoate. 2-Oxobutanoate + CO2 + NADH + H+ <=> D-erythro-3-Methylmalate + NAD+ (R00994, EC 1.1.1.85). Catalysed by 3-isopropylmalate dehydrogenase: P73_0070.

Catechol ortho-cleavage, catechol => 3-oxoadipate (module M00568, partly present)
1. Catechol <=> cis,cis-Muconate. Catechol + Oxygen <=> cis,cis-Muconate (R00817, EC 1.13.11.1). Catalysed by catechol 1,2-dioxygenase: P73_1122.
2. cis,cis-Muconate <=> (S)-5-Oxo-2,5-dihydrofuran-2-acetate (R06989, EC 5.5.1.1). Catalysed by muconate cycloisomerase: P73_1121.
3. (S)-5-Oxo-2,5-dihydrofuran-2-acetate <=> 2-Oxo-2,3-dihydrofuran-5-acetate. Reaction R06990. No gene is listed for this step.
4. 2-Oxo-2,3-dihydrofuran-5-acetate <=> 3-Oxoadipate. 2-Oxo-2,3-dihydrofuran-5-acetate + H2O <=> 3-Oxoadipate (R02991, EC 3.1.1.24). Catalysed by 3-oxoadipate enol-lactonase: P73_0841, P73_1304.

UDP-MurNAc biosynthesis, anhMurNAc => UDP-MurNAc (module M00996, partly present)
1. 1,6-Anhydro-N-acetyl-beta-muramate <=> N-Acetylmuramic acid 6-phosphate. ATP + 1,6-Anhydro-N-acetyl-beta-muramate + H2O <=> ADP + N-Acetylmuramic acid 6-phosphate (R12755, EC 2.7.1.170). Catalysed by anhydro-N-acetylmuramic acid kinase: anmK (P73_1713).
2. N-Acetylmuramic acid 6-phosphate <=> N-Acetylmuramate. Reaction R11785. No gene is listed for this step.
3. N-Acetylmuramate <=> N-Acetylmuramic acid alpha-1-phosphate. N-Acetylmuramate + ATP <=> N-Acetylmuramic acid alpha-1-phosphate + ADP (R11024, EC 2.7.1.221). Catalysed by N-acetylmuramate 1-kinase: P73_0192.
4. N-Acetylmuramic acid alpha-1-phosphate <=> UDP-N-acetylmuramate. N-Acetylmuramic acid alpha-1-phosphate + UTP <=> UDP-N-acetylmuramate + Diphosphate (R11025, EC 2.7.7.99). Catalysed by N-acetyl-alpha-D-muramate 1-phosphate uridylyltransferase: P73_0193.

C10-C20 isoprenoid biosynthesis, bacteria (module M00364, partly present)
1. Dimethylallyl diphosphate + Isopentenyl diphosphate <=> Geranyl diphosphate. Dimethylallyl diphosphate + Isopentenyl diphosphate <=> Diphosphate + Geranyl diphosphate (R01658, EC 2.5.1.1). Catalysed by farnesyl diphosphate synthase: P73_0300.
2. Geranyl diphosphate + Isopentenyl diphosphate <=> trans,trans-Farnesyl diphosphate. Geranyl diphosphate + Isopentenyl diphosphate <=> Diphosphate + trans,trans-Farnesyl diphosphate (R02003, EC 2.5.1.10). Catalysed by farnesyl diphosphate synthase: P73_0300.
3. trans,trans-Farnesyl diphosphate + Isopentenyl diphosphate <=> Geranylgeranyl diphosphate. Reaction R02061. No gene is listed for this step.

Galactose degradation, Leloir pathway, galactose => alpha-D-glucose-1P (module M00632, partly present)
1. D-Galactose <=> alpha-D-Galactose (R10619, EC 5.1.3.3). Catalysed by aldose 1-epimerase: P73_3908.
2. alpha-D-Galactose <=> alpha-D-Galactose 1-phosphate. Reaction R01092. No gene is listed for this step.
3. alpha-D-Galactose 1-phosphate + UDP-glucose <=> UDP-alpha-D-galactose + D-Glucose 1-phosphate. Reaction R00955. No gene is listed for this step.
4. UDP-alpha-D-galactose <=> UDP-glucose. UDP-glucose <=> UDP-alpha-D-galactose (R00291, EC 5.1.3.2). Catalysed by UDP-glucose 4-epimerase: P73_0275, P73_2100.

Glycogen degradation, glycogen => glucose-6P (module M00855, partly present)
1. Starch <=> D-Glucose 1-phosphate. Starch + Orthophosphate <=> Amylose + D-Glucose 1-phosphate (R02111, EC 2.4.1.1). Catalysed by glycogen phosphorylase: P73_3068; 4-alpha-glucanotransferase: P73_3063.
2. D-Glucose 1-phosphate <=> D-Glucose 6-phosphate (R08639, EC 5.4.2.2). Catalysed by phosphoglucomutase: P73_3062.

Dimethylsulfoniopropionate (DMSP) degradation, demethylation pathway, DMSP => methanethiol (module M00990, partly present)
1. S,S-Dimethyl-beta-propiothetin <=> 3-(Methylthio)propanoate. Reaction R10333. No gene is listed for this step.
2. 3-(Methylthio)propanoate <=> 3-(Methylthio)propanoyl-CoA. Reaction R10820. No gene is listed for this step.
3. 3-(Methylthio)propanoyl-CoA <=> 3-(Methylthio)acryloyl-CoA. 3-(Methylthio)propanoyl-CoA + Acceptor <=> 3-(Methylthio)acryloyl-CoA + Reduced acceptor (R11130, EC 1.3.99.41). Catalysed by 3-(methylsulfanyl)propanoyl-CoA dehydrogenase: P73_0895, P73_4273.
4. 3-(Methylthio)acryloyl-CoA <=> Methanethiol + Acetaldehyde. 3-(Methylthio)acryloyl-CoA + 2 H2O <=> Acetaldehyde + Methanethiol + CoA + CO2 (R10936, EC 4.2.1.155). Catalysed by (methylthio)acryloyl-CoA hydratase: P73_1463.

Further reactions
  trans-Hexadec-2-enoyl-CoA <=> (S)-3-Hydroxyhexadecanoyl-CoA. (S)-3-Hydroxyhexadecanoyl-CoA <=> trans-Hexadec-2-enoyl-CoA + H2O (R04738, EC 4.2.1.17). Catalysed by enoyl-CoA hydratase: P73_0339; 3-hydroxyacyl-CoA dehydrogenase / enoyl-CoA hydratase / 3-hydroxybutyryl-CoA epimerase: P73_0892.
  (S)-3-Hydroxyhexadecanoyl-CoA <=> 3-Oxopalmitoyl-CoA. (S)-3-Hydroxyhexadecanoyl-CoA + NAD+ <=> 3-Oxopalmitoyl-CoA + NADH + H+ (R04737, EC 1.1.1.35). Catalysed by 3-hydroxyacyl-CoA dehydrogenase / enoyl-CoA hydratase / 3-hydroxybutyryl-CoA epimerase: P73_0892; 3-hydroxyacyl-CoA dehydrogenase: P73_3009.
  trans-Tetradec-2-enoyl-CoA <=> (S)-3-Hydroxytetradecanoyl-CoA. (S)-3-Hydroxytetradecanoyl-CoA <=> trans-Tetradec-2-enoyl-CoA + H2O (R04740, EC 4.2.1.17). Catalysed by enoyl-CoA hydratase: P73_0339; 3-hydroxyacyl-CoA dehydrogenase / enoyl-CoA hydratase / 3-hydroxybutyryl-CoA epimerase: P73_0892.
  (S)-3-Hydroxytetradecanoyl-CoA <=> 3-Oxotetradecanoyl-CoA. (S)-3-Hydroxytetradecanoyl-CoA + NAD+ <=> 3-Oxotetradecanoyl-CoA + NADH (R04739, EC 1.1.1.35). Catalysed by 3-hydroxyacyl-CoA dehydrogenase / enoyl-CoA hydratase / 3-hydroxybutyryl-CoA epimerase: P73_0892; 3-hydroxyacyl-CoA dehydrogenase: P73_3009.
  2-trans-Dodecenoyl-CoA <=> (S)-3-Hydroxydodecanoyl-CoA. (S)-3-Hydroxydodecanoyl-CoA <=> 2-trans-Dodecenoyl-CoA + H2O (R04170, EC 4.2.1.17). Catalysed by enoyl-CoA hydratase: P73_0339; 3-hydroxyacyl-CoA dehydrogenase / enoyl-CoA hydratase / 3-hydroxybutyryl-CoA epimerase: P73_0892.
  (S)-3-Hydroxydodecanoyl-CoA <=> 3-Oxododecanoyl-CoA. (S)-3-Hydroxydodecanoyl-CoA + NAD+ <=> 3-Oxododecanoyl-CoA + NADH + H+ (R04741, EC 1.1.1.35). Catalysed by 3-hydroxyacyl-CoA dehydrogenase / enoyl-CoA hydratase / 3-hydroxybutyryl-CoA epimerase: P73_0892; 3-hydroxyacyl-CoA dehydrogenase: P73_3009.
  trans-Dec-2-enoyl-CoA <=> (S)-Hydroxydecanoyl-CoA. (S)-Hydroxydecanoyl-CoA <=> trans-Dec-2-enoyl-CoA + H2O (R04744, EC 4.2.1.17). Catalysed by enoyl-CoA hydratase: P73_0339; 3-hydroxyacyl-CoA dehydrogenase / enoyl-CoA hydratase / 3-hydroxybutyryl-CoA epimerase: P73_0892.
  (S)-Hydroxydecanoyl-CoA <=> 3-Oxodecanoyl-CoA. (S)-Hydroxydecanoyl-CoA + NAD+ <=> 3-Oxodecanoyl-CoA + NADH + H+ (R04743, EC 1.1.1.35). Catalysed by 3-hydroxyacyl-CoA dehydrogenase: P73_3009.
  trans-Oct-2-enoyl-CoA <=> (S)-3-Hydroxyoctanoyl-CoA. (S)-3-Hydroxyoctanoyl-CoA <=> trans-Oct-2-enoyl-CoA + H2O (R04746, EC 4.2.1.17). Catalysed by enoyl-CoA hydratase: P73_0339; 3-hydroxyacyl-CoA dehydrogenase / enoyl-CoA hydratase / 3-hydroxybutyryl-CoA epimerase: P73_0892.
  (S)-3-Hydroxyoctanoyl-CoA <=> 3-Oxooctanoyl-CoA. (S)-3-Hydroxyoctanoyl-CoA + NAD+ <=> 3-Oxooctanoyl-CoA + NADH + H+ (R04745, EC 1.1.1.35). Catalysed by 3-hydroxyacyl-CoA dehydrogenase / enoyl-CoA hydratase / 3-hydroxybutyryl-CoA epimerase: P73_0892; 3-hydroxyacyl-CoA dehydrogenase: P73_3009.
  trans-Hex-2-enoyl-CoA <=> (S)-Hydroxyhexanoyl-CoA. (S)-Hydroxyhexanoyl-CoA <=> trans-Hex-2-enoyl-CoA + H2O (R04749, EC 4.2.1.17). Catalysed by enoyl-CoA hydratase: P73_0339; 3-hydroxyacyl-CoA dehydrogenase / enoyl-CoA hydratase / 3-hydroxybutyryl-CoA epimerase: P73_0892.
  (S)-Hydroxyhexanoyl-CoA <=> 3-Oxohexanoyl-CoA. (S)-Hydroxyhexanoyl-CoA + NAD+ <=> 3-Oxohexanoyl-CoA + NADH + H+ (R04748, EC 1.1.1.35). Catalysed by 3-hydroxyacyl-CoA dehydrogenase / enoyl-CoA hydratase / 3-hydroxybutyryl-CoA epimerase: P73_0892; 3-hydroxyacyl-CoA dehydrogenase: P73_3009.
  3-Oxohexanoyl-CoA <=> Butanoyl-CoA + Acetyl-CoA. Acetyl-CoA + Butanoyl-CoA <=> CoA + 3-Oxohexanoyl-CoA (R01177, EC 2.3.1.9). Catalysed by acetyl-CoA C-acetyltransferase: P73_0893, P73_4255.
  Crotonoyl-CoA <=> (S)-3-Hydroxybutanoyl-CoA. (S)-3-Hydroxybutanoyl-CoA <=> Crotonoyl-CoA + H2O (R03026, EC 4.2.1.150, 4.2.1.17). Catalysed by enoyl-CoA hydratase: P73_0339; short-chain-enoyl-CoA hydratase: P73_4388, P73_4452, P73_4480; 3-hydroxyacyl-CoA dehydrogenase / enoyl-CoA hydratase / 3-hydroxybutyryl-CoA epimerase: P73_0892.
  (S)-3-Hydroxybutanoyl-CoA <=> Acetoacetyl-CoA. (S)-3-Hydroxybutanoyl-CoA + NAD+ <=> Acetoacetyl-CoA + NADH + H+ (R01975, EC 1.1.1.35). Catalysed by 3-hydroxyacyl-CoA dehydrogenase / enoyl-CoA hydratase / 3-hydroxybutyryl-CoA epimerase: P73_0892; 3-hydroxyacyl-CoA dehydrogenase: P73_3009.
  2-Oxoglutarate <=> L-Glutamate. L-Glutamate + NADP+ + H2O <=> 2-Oxoglutarate + Ammonia + NADPH + H+ (R00248, EC 1.4.1.13). Catalysed by glutamate synthase (NADPH) large chain: P73_0290; glutamate synthase (NADPH) small chain: P73_0289.
  5'-Methylthioadenosine <=> S-Methyl-5-thio-D-ribose 1-phosphate. 5'-Methylthioadenosine + Orthophosphate <=> Adenine + S-Methyl-5-thio-D-ribose 1-phosphate (R01402, EC 2.4.2.28). Catalysed by 5'-methylthioadenosine phosphorylase: P73_1241; purine-nucleoside/S-methyl-5'-thioadenosine phosphorylase / adenosine deaminase: P73_3619.
  Geranylgeranyl diphosphate <=> Prephytoene diphosphate. 2 Geranylgeranyl diphosphate <=> Diphosphate + Prephytoene diphosphate (R02065, EC 2.5.1.32). Catalysed by 15-cis-phytoene synthase: P73_2494.
  Prephytoene diphosphate <=> 15-cis-Phytoene. Prephytoene diphosphate <=> Diphosphate + 15-cis-Phytoene (R04218, EC 2.5.1.32). Catalysed by 15-cis-phytoene synthase: P73_2494.
  trans-Anhydromevalonate 5-phosphate <=> Isopentenyl phosphate. trans-Anhydromevalonate 5-phosphate <=> Isopentenyl phosphate + CO2 (R12895, EC 4.1.1.126). Catalysed by flavin prenyltransferase: P73_0369.
  (5S,6S)-6-Amino-5-hydroxycyclohexa-1,3-diene-1-carboxylate <=> (1R,6S)-6-Amino-5-oxocyclohex-2-ene-1-carboxylate (R09707, EC 5.3.3.17). Catalysed by trans-2,3-dihydro-3-hydroxyanthranilate isomerase: P73_1721.
  L-Lysine <=> 5-Aminopentanamide. L-Lysine + Oxygen <=> 5-Aminopentanamide + CO2 + H2O (R00449, EC 1.13.12.2). Catalysed by lysine 2-monooxygenase: P73_2156.
  5-Oxopentanoate <=> Glutarate. 5-Oxopentanoate + NAD+ + H2O <=> Glutarate + NADH + H+ (R02401, EC 1.2.1.20). Catalysed by succinate-semialdehyde dehydrogenase / glutarate-semialdehyde dehydrogenase: P73_0786, P73_1540, P73_1992, P73_4502.
  Demethylmenaquinol <=> Menaquinol. Demethylmenaquinol + S-Adenosyl-L-methionine <=> Menaquinol + S-Adenosyl-L-homocysteine (R09736, EC 2.1.1.163). Catalysed by demethylmenaquinone methyltransferase / 2-methoxy-6-polyprenyl-1,4-benzoquinol methylase: P73_4386.
  2-Polyprenyl-6-methoxyphenol <=> 2-Methoxy-6-all-trans-polyprenyl-1,4-benzoquinol. 2-Polyprenyl-6-methoxyphenol + Oxygen <=> 2-Methoxy-6-all-trans-polyprenyl-1,4-benzoquinol + H2O (R12658, EC 1.14.13.-). Catalysed by 2-octaprenyl-6-methoxyphenol hydroxylase: P73_0415, P73_3176.
  D-Xylulose <=> D-Xylulose 5-phosphate. ATP + D-Xylulose <=> ADP + D-Xylulose 5-phosphate (R01639, EC 2.7.1.17). Catalysed by xylulokinase: P73_2889.
  trans-Cinnamate <=> cis-3-(3-Carboxyethenyl)-3,5-cyclohexadiene-1,2-diol. trans-Cinnamate + Oxygen + NADH + H+ <=> cis-3-(3-Carboxyethenyl)-3,5-cyclohexadiene-1,2-diol + NAD+ (R06783, EC 1.14.12.19). Catalysed by 3-phenylpropionate/trans-cinnamate dioxygenase ferredoxin reductase component: P73_0354, P73_0554, P73_1054, P73_4758.
  2-Hydroxy-6-ketononatrienedioate <=> 2-Hydroxy-2,4-pentadienoate. 2-Hydroxy-6-ketononatrienedioate + H2O <=> 2-Hydroxy-2,4-pentadienoate + Fumarate (R06789, EC 3.7.1.14). Catalysed by 2-hydroxy-6-oxonona-2,4-dienedioate hydrolase: P73_2024.
  Phenylacetyl-CoA <=> 2-(1,2-Epoxy-1,2-dihydrophenyl)acetyl-CoA. Phenylacetyl-CoA + Oxygen + NADPH + H+ <=> 2-(1,2-Epoxy-1,2-dihydrophenyl)acetyl-CoA + H2O + NADP+ (R09838, EC 1.14.13.149). Catalysed by ring-1,2-phenylacetyl-CoA epoxidase subunit PaaE: P73_3967.
  2-(1,2-Epoxy-1,2-dihydrophenyl)acetyl-CoA <=> 2-Oxepin-2(3H)-ylideneacetyl-CoA (R09837, EC 5.3.3.18). Catalysed by 2-(1,2-epoxy-1,2-dihydrophenyl)acetyl-CoA isomerase: P73_1584, P73_4429.
  3-Oxo-5,6-dehydrosuberyl-CoA <=> 5-Carboxy-2-pentenoyl-CoA. 3-Oxo-5,6-dehydrosuberyl-CoA + CoA <=> 5-Carboxy-2-pentenoyl-CoA + Acetyl-CoA (R09839, EC 2.3.1.223). Catalysed by 2-(1,2-epoxy-1,2-dihydrophenyl)acetyl-CoA isomerase: P73_1584, P73_4429.
  5-Carboxy-2-pentenoyl-CoA <=> (3S)-3-Hydroxyadipyl-CoA. 5-Carboxy-2-pentenoyl-CoA + H2O <=> (3S)-3-Hydroxyadipyl-CoA (R06942, EC 4.2.1.17). Catalysed by enoyl-CoA hydratase: P73_0339; 3-hydroxyacyl-CoA dehydrogenase / enoyl-CoA hydratase / 3-hydroxybutyryl-CoA epimerase: P73_0892.
  (3S)-3-Hydroxyadipyl-CoA <=> 3-Oxoadipyl-CoA. (3S)-3-Hydroxyadipyl-CoA + NAD+ <=> 3-Oxoadipyl-CoA + NADH + H+ (R06941, EC 1.1.1.157, 1.1.1.35). Catalysed by 3-hydroxybutyryl-CoA dehydrogenase: P73_0501, P73_0622, P73_4447, P73_4449, P73_4477; 3-hydroxyacyl-CoA dehydrogenase / enoyl-CoA hydratase / 3-hydroxybutyryl-CoA epimerase: P73_0892.
  3,4-Dihydroxy-L-phenylalanine <=> 4,5-seco-Dopa. 3,4-Dihydroxy-L-phenylalanine + Oxygen <=> 4,5-seco-Dopa (R08836, EC 1.13.11.-). Catalysed by 4,5-DOPA dioxygenase extradiol: P73_0507.
  Coproporphyrin III <=> Fe-coproporphyrin III. Fe-coproporphyrin III + 2 H+ <=> Coproporphyrin III + Fe2+ (R11329, EC 4.99.1.9). Catalysed by protoporphyrin/coproporphyrin ferrochelatase: hemH.
  L-Leucine <=> 4-Methyl-2-oxopentanoate. L-Leucine + 2-Oxoglutarate <=> 4-Methyl-2-oxopentanoate + L-Glutamate (R01090, EC 2.6.1.42). Catalysed by branched-chain amino acid aminotransferase: P73_0296.
  Oxaloacetate <=> L-Aspartate. L-Aspartate + 2-Oxoglutarate <=> Oxaloacetate + L-Glutamate (R00355, EC 2.6.1.1). Catalysed by aspartate aminotransferase: P73_3546; aspartate aminotransferase: P73_0569.
  Biphenyl <=> cis-2,3-Dihydro-2,3-dihydroxybiphenyl. Biphenyl + Oxygen + NADH + H+ <=> cis-2,3-Dihydro-2,3-dihydroxybiphenyl + NAD+ (R05263, EC 1.14.12.18). Catalysed by biphenyl 2,3-dioxygenase subunit alpha: P73_0346; biphenyl 2,3-dioxygenase subunit beta: P73_0347; biphenyl 2,3-dioxygenase ferredoxin component: P73_0348.
  Biphenyl <=> cis-2,3-Dihydro-2,3-dihydroxybiphenyl. Biphenyl + Oxygen + NADPH + H+ <=> cis-2,3-Dihydro-2,3-dihydroxybiphenyl + NADP+ (R05264, EC 1.14.12.18). Catalysed by biphenyl 2,3-dioxygenase subunit alpha: P73_0346; biphenyl 2,3-dioxygenase subunit beta: P73_0347; biphenyl 2,3-dioxygenase ferredoxin component: P73_0348.
  cis-2,3-Dihydro-2,3-dihydroxybiphenyl <=> Biphenyl-2,3-diol. cis-2,3-Dihydro-2,3-dihydroxybiphenyl + NAD+ <=> Biphenyl-2,3-diol + NADH + H+ (R05239, EC 1.3.1.56). Catalysed by cis-2,3-dihydrobiphenyl-2,3-diol dehydrogenase: P73_0349.
  4-Chlorobiphenyl <=> cis-2,3-Dihydro-2,3-dihydroxy-4'-chlorobiphenyl. 4-Chlorobiphenyl + Oxygen + NADH + H+ <=> cis-2,3-Dihydro-2,3-dihydroxy-4'-chlorobiphenyl + NAD+ (R05261, EC 1.14.12.18). Catalysed by biphenyl 2,3-dioxygenase subunit alpha: P73_0346; biphenyl 2,3-dioxygenase subunit beta: P73_0347; biphenyl 2,3-dioxygenase ferredoxin component: P73_0348.
  4-Chlorobiphenyl <=> cis-2,3-Dihydro-2,3-dihydroxy-4'-chlorobiphenyl. 4-Chlorobiphenyl + Oxygen + NADPH + H+ <=> cis-2,3-Dihydro-2,3-dihydroxy-4'-chlorobiphenyl + NADP+ (R05262, EC 1.14.12.18). Catalysed by biphenyl 2,3-dioxygenase subunit alpha: P73_0346; biphenyl 2,3-dioxygenase subunit beta: P73_0347; biphenyl 2,3-dioxygenase ferredoxin component: P73_0348.
  cis-2,3-Dihydro-2,3-dihydroxy-4'-chlorobiphenyl <=> 2,3-Dihydroxy-4'-chlorobiphenyl. cis-2,3-Dihydro-2,3-dihydroxy-4'-chlorobiphenyl + NAD+ <=> 2,3-Dihydroxy-4'-chlorobiphenyl + NADH + H+ (R05241, EC 1.3.1.56). Catalysed by cis-2,3-dihydrobiphenyl-2,3-diol dehydrogenase: P73_0349.
  5-Methyl-5,6,7,8-tetrahydromethanopterin + Coenzyme M => 2-(Methylthio)ethanesulfonate. 5-Methyl-5,6,7,8-tetrahydromethanopterin + Coenzyme M + 2 Sodium cation(side 1) <=> 5,6,7,8-Tetrahydromethanopterin + 2-(Methylthio)ethanesulfonate + 2 Sodium cation(side 2) (R04347, EC 7.2.1.4). Catalysed by tetrahydromethanopterin S-methyltransferase subunit H: P73_3963.
  Glycine <=> 5-Aminolevulinate. Succinyl-CoA + Glycine <=> 5-Aminolevulinate + CoA + CO2 (R00830, EC 2.3.1.37). Catalysed by 5-aminolevulinate synthase: P73_2911.
  Sirohydrochlorin <=> Siroheme. Siroheme + 2 H+ <=> Fe2+ + Sirohydrochlorin (R02864, EC 4.99.1.4). Catalysed by uroporphyrin-III C-methyltransferase / precorrin-2 dehydrogenase / sirohydrochlorin ferrochelatase: P73_2887.
  N-Acetyl-L-citrulline <=> L-Citrulline. N-Acetyl-L-citrulline + H2O <=> Acetate + L-Citrulline (R09107, EC 3.5.1.16). Catalysed by acetylornithine deacetylase: P73_1148.
  Anthraniloyl-CoA <=> 2-Methylquinolin-4-ol. Anthraniloyl-CoA + 2 Malonyl-CoA <=> 2-Methylquinolin-4-ol + 3 CO2 + 3 CoA (R12049, EC 2.3.1.-). Catalysed by acyl carrier protein: acpP (P73_1678), P73_2638.
  Indoleglycerol phosphate <=> Indole. Indoleglycerol phosphate <=> Indole + D-Glyceraldehyde 3-phosphate (R02340, EC 4.2.1.20). Catalysed by tryptophan synthase alpha chain: trpA; tryptophan synthase beta chain: P73_1337.
  Acetate <=> Acetyl phosphate. ATP + Acetate <=> ADP + Acetyl phosphate (R00315, EC 2.7.2.1). Catalysed by acetate kinase: P73_4325.
  Acetate <=> Acetyl-CoA. ATP + Acetate + CoA <=> AMP + Diphosphate + Acetyl-CoA (R00235, EC 6.2.1.1). Catalysed by acetyl-CoA synthetase: P73_3017, P73_3897.
  L-Gulonate <=> L-Gulono-1,4-lactone. L-Gulono-1,4-lactone + H2O <=> L-Gulonate (R02933, EC 3.1.1.17). Catalysed by gluconolactonase: P73_2059.
  5,10-Methylenetetrahydrofolate <=> 5-Methyltetrahydrofolate. 5-Methyltetrahydrofolate + NAD+ <=> 5,10-Methylenetetrahydrofolate + NADH + H+ (R07168, EC 1.5.1.54). Catalysed by methylenetetrahydrofolate reductase (NADH): P73_1277, P73_3969.
  L-4-Hydroxyphenylglycine + L-Arginine + L-Serine <=> Nocardicin G. 5 ATP + 3 L-4-Hydroxyphenylglycine + L-Arginine + L-Serine + H2O <=> 5 AMP + 5 Diphosphate + Nocardicin G + L-4-Hydroxyphenylglycyl-L-arginine (R10880). Catalysed by MbtH protein: P73_3983.
  Thiamin monophosphate <=> Thiamine. Thiamin monophosphate + H2O <=> Thiamine + Orthophosphate (R02135, EC 3.1.3.100). Catalysed by ribosome biogenesis GTPase / thiamine phosphate phosphatase: P73_4213.
  Thiamine <=> Thiamin diphosphate. ATP + Thiamine <=> AMP + Thiamin diphosphate (R00619, EC 2.7.6.2). Catalysed by thiamine pyrophosphokinase: P73_3508.
  2-trans,6-trans-Farnesal <=> Farnesoic acid. 2-trans,6-trans-Farnesal + NAD+ + H2O <=> Farnesoic acid + NADH + H+ (R08146, EC 1.2.1.3). Catalysed by aldehyde dehydrogenase (NAD+): P73_0792, P73_2557, P73_4467, P73_4493.
  Urocanate <=> 4-Imidazolone-5-propanoate. 4-Imidazolone-5-propanoate <=> Urocanate + H2O (R02914, EC 4.2.1.49). Catalysed by urocanate hydratase: P73_1390.
  4-Imidazolone-5-propanoate <=> N-Formimino-L-glutamate. 4-Imidazolone-5-propanoate + H2O <=> N-Formimino-L-glutamate (R02288, EC 3.5.2.7). Catalysed by imidazolonepropionase: P73_3968.
  (S)-Malate <=> Glyoxylate. (S)-Malate + CoA <=> Acetyl-CoA + H2O + Glyoxylate (R00472, EC 2.3.3.9). Catalysed by malate synthase: P73_3464.
  Dethiobiotin <=> Biotin. Dethiobiotin + Sulfur donor + 2 S-Adenosyl-L-methionine + 2 e- + 2 H+ <=> Biotin + 2 L-Methionine + 2 5'-Deoxyadenosine (R01078, EC 2.8.1.6). Catalysed by biotin synthase: P73_2826.
  2-Hydroxychromene-2-carboxylate <=> trans-o-Hydroxybenzylidenepyruvate. trans-o-Hydroxybenzylidenepyruvate <=> 2-Hydroxychromene-2-carboxylate (R05137, EC 5.99.1.4). Catalysed by 2-hydroxychromene-2-carboxylate isomerase: P73_0352.
  trans-o-Hydroxybenzylidenepyruvate <=> Salicylaldehyde. Salicylaldehyde + Pyruvate <=> trans-o-Hydroxybenzylidenepyruvate + H2O (R05136, EC 4.1.2.45). Catalysed by trans-o-hydroxybenzylidenepyruvate hydratase-aldolase: P73_0351.
  Starch <=> Maltodextrin. Starch + n H2O <=> (n+1) Maltodextrin (R11261, EC 3.2.1.68). Catalysed by isoamylase: P73_3064.
  L-Threonine <=> 2-Oxobutanoate. L-Threonine <=> 2-Oxobutanoate + Ammonia (R00996, EC 4.3.1.19). Catalysed by threonine dehydratase: P73_0236, eutB.
  Ammonia <=> L-Glutamine. ATP + L-Glutamate + Ammonia <=> ADP + Orthophosphate + L-Glutamine (R00253, EC 6.3.1.2). Catalysed by glutamine synthetase: P73_1641, P73_3524, P73_3526.
  (2R)-3-Sulfolactate <=> 3-Sulfopyruvate. (2R)-3-Sulfolactate + NAD+ <=> 3-Sulfopyruvate + NADH + H+ (R07136, EC 1.1.1.37). Catalysed by malate dehydrogenase: P73_3870.
  D-Mannonate <=> 2-Dehydro-3-deoxy-D-gluconate. D-Mannonate <=> 2-Dehydro-3-deoxy-D-gluconate + H2O (R05606, EC 4.2.1.8). Catalysed by mannonate dehydratase: P73_1647, P73_1649.
  3-Oxopropanoate <=> Acetyl-CoA. 3-Oxopropanoate + CoA + NAD+ <=> Acetyl-CoA + CO2 + NADH + H+ (R00705, EC 1.2.1.18, 1.2.1.27). Catalysed by malonate-semialdehyde dehydrogenase (acetylating) / methylmalonate-semialdehyde dehydrogenase: P73_1558.
  3-Oxopropanoate <=> Acetyl-CoA. 3-Oxopropanoate + CoA + NADP+ <=> Acetyl-CoA + CO2 + NADPH + H+ (R00706, EC 1.2.1.18). Catalysed by malonate-semialdehyde dehydrogenase (acetylating) / methylmalonate-semialdehyde dehydrogenase: P73_1558.
  O-Phospho-L-homoserine <=> L-Threonine. O-Phospho-L-homoserine + H2O <=> L-Threonine + Orthophosphate (R01466, EC 4.2.3.1). Catalysed by threonine synthase: P73_1235.
  Reduced FMN <=> FMN. Reduced FMN + NAD+ <=> FMN + NADH + H+ (R05705, EC 1.5.1.-). Catalysed by flavin reductase ActVB: P73_0185.
  5-Carboxymethyl-2-hydroxymuconate <=> 5-Carboxy-2-oxohept-3-enedioate (R04379, EC 5.3.3.10). Catalysed by 5-carboxymethyl-2-hydroxymuconate isomerase: P73_4237.
  2-Oxocyclohexane-1-carbonyl-CoA <=> Pimeloyl-CoA. 2-Oxocyclohexane-1-carbonyl-CoA + H2O <=> Pimeloyl-CoA (R05592, EC 3.1.2.-). Catalysed by 2-ketocyclohexanecarboxyl-CoA hydrolase: P73_4474.
  Acetoacetate <=> (R)-3-Hydroxybutanoate. (R)-3-Hydroxybutanoate + NAD+ <=> Acetoacetate + NADH + H+ (R01361, EC 1.1.1.30). Catalysed by 3-hydroxybutyrate dehydrogenase: P73_2546.
  Uracil <=> (Z)-3-Ureidoacrylate peracid. Uracil + Reduced FMN + Oxygen <=> (Z)-3-Ureidoacrylate peracid + FMN (R09936, EC 1.14.99.46). Catalysed by pyrimidine oxygenase: P73_1975.
  3-Aminopropanal <=> beta-Alanine. 3-Aminopropanal + NAD+ + H2O <=> beta-Alanine + NADH + H+ (R00904, EC 1.2.1.3). Catalysed by aldehyde dehydrogenase (NAD+): P73_0792, P73_2557, P73_4467, P73_4493.
  CDP-4-dehydro-6-deoxy-D-glucose <=> CDP-4-dehydro-3,6-dideoxy-D-glucose. CDP-4-dehydro-3,6-dideoxy-D-glucose + NAD+ + H2O <=> CDP-4-dehydro-6-deoxy-D-glucose + NADH + H+ (R03391, EC 1.17.1.1). Catalysed by CDP-4-dehydro-6-deoxyglucose reductase, E3: P73_0161, P73_2174.
  CDP-4-dehydro-6-deoxy-D-glucose <=> CDP-4-dehydro-3,6-dideoxy-D-glucose. CDP-4-dehydro-3,6-dideoxy-D-glucose + NADP+ + H2O <=> CDP-4-dehydro-6-deoxy-D-glucose + NADPH + H+ (R03392, EC 1.17.1.1). Catalysed by CDP-4-dehydro-6-deoxyglucose reductase, E3: P73_0161, P73_2174.
  CDP-3,6-dideoxy-D-glucose <=> CDP-3,6-dideoxy-D-mannose (R04266, EC 5.1.3.10). Catalysed by CDP-paratose 2-epimerase: P73_4351.
  Decaprenol phosphate + UDP-N-acetyl-D-glucosamine <=> GlcNAc-pyrophosphoryldecaprenol. UDP-N-acetyl-D-glucosamine + Decaprenol phosphate <=> UMP + GlcNAc-pyrophosphoryldecaprenol (R12075, EC 2.7.8.35). Catalysed by UDP-GlcNAc:undecaprenyl-phosphate/decaprenyl-phosphate GlcNAc-1-phosphate transferase: P73_2439, P73_4059.
  1D-myo-Inositol 3-phosphate <=> myo-Inositol. 1D-myo-Inositol 3-phosphate + H2O <=> myo-Inositol + Orthophosphate (R01187, EC 3.1.3.25). Catalysed by myo-inositol-1(or 4)-monophosphatase: P73_0395, P73_1280.
  Agmatine <=> Putrescine. Agmatine + H2O <=> Putrescine + Urea (R01157, EC 3.5.3.11). Catalysed by agmatinase: P73_2669.
  N4-Acetylaminobutanal <=> 4-Acetamidobutanoate. N4-Acetylaminobutanal + NAD+ + H2O <=> 4-Acetamidobutanoate + NADH + H+ (R05050, EC 1.2.1.3). Catalysed by aldehyde dehydrogenase (NAD+): P73_0792, P73_2557, P73_4467, P73_4493.
  gamma-L-Glutamylputrescine <=> gamma-Glutamyl-gamma-aminobutyraldehyde. gamma-L-Glutamylputrescine + H2O + Oxygen <=> gamma-Glutamyl-gamma-aminobutyraldehyde + Ammonia + Hydrogen peroxide (R07415, EC 1.4.3.-). Catalysed by gamma-glutamylputrescine oxidase: P73_2556.
  1-Acyl-sn-glycerol 3-phosphate <=> Phosphatidate. Phosphatidate + CoA <=> 1-Acyl-sn-glycerol 3-phosphate + Acyl-CoA (R02241, EC 2.3.1.51). Catalysed by 1-acyl-sn-glycerol-3-phosphate acyltransferase: P73_4246.
  2,5-Dioxopentanoate <=> 2-Oxoglutarate. 2,5-Dioxopentanoate + NADP+ + H2O <=> 2-Oxoglutarate + NADPH + H+ (R00264, EC 1.2.1.26, 1.2.1.3). Catalysed by aldehyde dehydrogenase (NAD+): P73_0792, P73_2557, P73_4467, P73_4493; 2,5-dioxopentanoate dehydrogenase: P73_1648.
  (S)-1-Pyrroline-5-carboxylate <=> L-Proline. L-Proline + NAD+ <=> (S)-1-Pyrroline-5-carboxylate + NADH + H+ (R01248, EC 1.5.1.2). Catalysed by pyrroline-5-carboxylate reductase: P73_3614.
  N6-Hydroxy-L-lysine <=> N6-Acetyl-N6-hydroxy-L-lysine. Acetyl-CoA + N6-Hydroxy-L-lysine <=> CoA + N6-Acetyl-N6-hydroxy-L-lysine (R03168, EC 2.3.1.102). Catalysed by acetyl CoA:N6-hydroxylysine acetyl transferase: P73_3979.
  Ectoine <=> N(alpha)-Acetyl-L-2,4-diaminobutyrate. Ectoine + H2O <=> N(alpha)-Acetyl-L-2,4-diaminobutyrate (R09800, EC 3.5.4.44). Catalysed by ectoine hydrolase: P73_1149.
  Prephenate <=> 3-(4-Hydroxyphenyl)pyruvate. Prephenate + NAD+ <=> 3-(4-Hydroxyphenyl)pyruvate + CO2 + NADH + H+ (R01728, EC 1.3.1.12). Catalysed by cyclohexadieny/prephenate dehydrogenase: P73_3660.
  L-Arogenate <=> L-Tyrosine. L-Arogenate + NAD+ <=> L-Tyrosine + CO2 + NADH + H+ (R00732, EC 1.3.1.43). Catalysed by cyclohexadieny/prephenate dehydrogenase: P73_3660.
  alpha-D-Glucose 6-phosphate <=> D-Glucose 1-phosphate. D-Glucose 1-phosphate <=> alpha-D-Glucose 6-phosphate (R00959, EC 5.4.2.2). Catalysed by phosphoglucomutase: P73_3062.
  Phosphatidate <=> CDP-diacylglycerol. CTP + Phosphatidate <=> Diphosphate + CDP-diacylglycerol (R01799, EC 2.7.7.41). Catalysed by phosphatidate cytidylyltransferase: P73_2618.
  L-Arogenate <=> L-Phenylalanine. L-Arogenate <=> L-Phenylalanine + H2O + CO2 (R00691, EC 4.2.1.51). Catalysed by prephenate dehydratase: P73_4206.
  UDP-glucuronate <=> UDP-D-xylose. UDP-glucuronate <=> UDP-D-xylose + CO2 (R01384, EC 4.1.1.35). Catalysed by UDP-glucuronate decarboxylase: P73_4346.
  N-Acetyl-D-glucosamine <=> N-Acetyl-D-glucosamine 6-phosphate. ATP + N-Acetyl-D-glucosamine <=> ADP + N-Acetyl-D-glucosamine 6-phosphate (R01201, EC 2.7.1.59). Catalysed by N-acetylglucosamine kinase: P73_3997.
  Betaine aldehyde <=> Betaine. Betaine aldehyde + NAD+ + H2O <=> Betaine + NADH + 2 H+ (R02565, EC 1.2.1.8). Catalysed by betaine-aldehyde dehydrogenase: P73_2980, P73_4769.
  Betaine aldehyde <=> Betaine. Betaine aldehyde + NADP+ + H2O <=> Betaine + NADPH + 2 H+ (R02566, EC 1.2.1.8). Catalysed by betaine-aldehyde dehydrogenase: P73_2980, P73_4769.
  Nitrate <=> Nitrite. Nitrite + H2O + 2 Oxidized ferredoxin <=> Nitrate + 2 Reduced ferredoxin (R00791, EC 1.7.7.2). Catalysed by ferredoxin-nitrate reductase: P73_1971.
  GDP-4-dehydro-6-deoxy-D-mannose <=> GDP-L-fucose. GDP-L-fucose + NADP+ <=> GDP-4-dehydro-6-deoxy-D-mannose + NADPH + H+ (R05692, EC 1.1.1.271). Catalysed by GDP-L-fucose synthase: P73_4071.
  Hexadecanoic acid <=> Palmitoyl-CoA. ATP + Hexadecanoic acid + CoA <=> AMP + Palmitoyl-CoA + Diphosphate (R01280, EC 6.2.1.3). Catalysed by long-chain-fatty-acid---CoA ligase: P73_0338.
  Ubiquinone + NADH + H+ => Ubiquinol + NAD+. Ubiquinone + NADH + H+ + 4 H+ <=> Ubiquinol + NAD+ + 4 H+ (R11945, EC 7.1.1.2). Catalysed by NADH-quinone oxidoreductase subunit A: P73_3449; NADH-quinone oxidoreductase subunit B: P73_3448; NADH-quinone oxidoreductase subunit C: P73_3447; NADH-quinone oxidoreductase subunit D: P73_3445; NADH-quinone oxidoreductase subunit E: P73_3444; NADH-quinone oxidoreductase subunit F: P73_3441; NADH-quinone oxidoreductase subunit G: P73_3438; NADH-quinone oxidoreductase subunit H: P73_3436; NADH-quinone oxidoreductase subunit I: P73_3435; NADH-quinone oxidoreductase subunit J: P73_3433; NADH-quinone oxidoreductase subunit K: P73_3432; NADH-quinone oxidoreductase subunit L: P73_3431; NADH-quinone oxidoreductase subunit M: P73_3430; NADH-quinone oxidoreductase subunit N: P73_3429.
  D-Ribose 5-phosphate <=> 5-Phospho-alpha-D-ribose 1-diphosphate. ATP + D-Ribose 5-phosphate <=> AMP + 5-Phospho-alpha-D-ribose 1-diphosphate (R01049, EC 2.7.6.1). Catalysed by ribose-phosphate pyrophosphokinase: P73_3644, P73_4646.
  Thiosulfate <=> Sulfate. Thiosulfate + 5 H2O + 8 Ferricytochrome c <=> 2 Sulfate + 8 Ferrocytochrome c + 10 H+ (R10151). Catalysed by sulfur-oxidizing protein SoxY: P73_1554; sulfur-oxidizing protein SoxZ: P73_1555.
  2-Oxoadipate <=> Glutaryl-CoA. 2-Oxoadipate + CoA + NAD+ <=> Glutaryl-CoA + CO2 + NADH + H+ (R01933, EC 1.2.1.-). Catalysed by dihydrolipoyl dehydrogenase: P73_1614, P73_3879; 2-oxoglutarate dehydrogenase E2 component (dihydrolipoamide succinyltransferase): P73_3875.
  3-Dehydroshikimate <=> 3,4-Dihydroxybenzoate. 3-Dehydroshikimate <=> 3,4-Dihydroxybenzoate + H2O (R01627, EC 4.2.1.118). Catalysed by 3-dehydroshikimate dehydratase: P73_0152.
